model_bm_6 (elifesciences-publications/Brugia_metabolic_network): genome-scale metabolic model of an organism or community that the file does not name
File model_bm_6.sbml in the GitHub repository elifesciences-publications/Brugia_metabolic_network.

The model has 1266 reactions, 1252 metabolites and 0 genes. Metabolites by compartment: cytosol 661, compartment w 374, mitochondrion 203, unstated 13, aa 1.
The model file names no subsystems; reactions are grouped by the subsystem or pathway that their identifiers have in BiGG, VMH, KEGG or MetaCyc, so a group may be only a fragment of its pathway.

Subsystems (reactions, genes):
- Transport: 136, 0
- Reactions with no subsystem: 129, 0
- Purine metabolism: 94, 0
- Pyrimidine metabolism: 81, 0
- Exchange and demand reactions: 65, 0
- Fatty acid biosynthesis: 48, 0
- Fatty acid elongation: 47, 0
- Glycolysis / Gluconeogenesis: 35, 0
- Citrate cycle (TCA cycle): 29, 0
- Arginine and proline metabolism: 25, 0
- Valine, leucine and isoleucine degradation: 25, 0
- Glycerophospholipid metabolism: 25, 0
- Glutathione metabolism: 24, 0
- Cysteine and methionine metabolism: 23, 0
- Pentose phosphate pathway: 19, 0
- Tryptophan metabolism: 17, 0
- Ubiquinone and other terpenoid-quinone biosynthesis: 17, 0
- Terpenoid backbone biosynthesis: 17, 0
- Fatty Acid Degradation: 16, 0
- Alanine, aspartate and glutamate metabolism: 16, 0
- Glycine, serine and threonine metabolism: 16, 0
- Riboflavin metabolism: 15, 0
- Nicotinate and nicotinamide metabolism: 15, 0
- One carbon pool by folate: 15, 0
- Amino sugar and nucleotide sugar metabolism: 14, 0
- Sphingolipid metabolism: 14, 0
- Porphyrin and chlorophyll metabolism: 13, 0
- Arachidonic acid metabolism: 13, 0
- Fructose and mannose metabolism: 12, 0
- Biosynthesis of unsaturated fatty acids: 12, 0
- Pantothenate and CoA biosynthesis: 11, 0
- Lysine biosynthesis: 10, 0
- Glycosphingolipid biosynthesis - lacto and neolacto series: 10, 0
- N-Glycan biosynthesis: 9, 0
- Lysine degradation: 9, 0
- alpha-Linolenic acid metabolism: 9, 0
- Folate biosynthesis: 8, 0
- Methane metabolism: 8, 0
- Inositol phosphate metabolism: 8, 0
- Lipoic acid metabolism: 8, 0
- Glyoxylate and dicarboxylate metabolism: 7, 0
- Vitamin B6 metabolism: 7, 0
- Pyruvate metabolism: 7, 0
- Galactose metabolism: 7, 0
- Glycerolipid metabolism: 7, 0
- Starch and sucrose metabolism: 6, 0
- beta-Alanine metabolism: 6, 0
- Propanoate metabolism: 6, 0
- Biotin metabolism: 6, 0
- Thiamine metabolism: 5, 0
- Phenylalanine metabolism: 5, 0
- Carbon fixation in photosynthetic organisms: 5, 0
- Peptidoglycan biosynthesis: 5, 0
- Glycosaminoglycan degradation: 5, 0
- Retinol metabolism: 4, 0
- Nitrogen metabolism: 4, 0
- (aminomethyl)phosphonate degradation: 3, 0
- Streptomycin biosynthesis: 3, 0
- Valine, leucine and isoleucine biosynthesis: 3, 0
- D-Glutamine and D-glutamate metabolism: 3, 0
- Ether lipid metabolism: 3, 0
- Caffeine metabolism: 3, 0
- Geraniol degradation: 3, 0
- Pentose and glucuronate interconversions: 2, 0
- Sulfur metabolism: 2, 0
- Phosphonate and phosphinate metabolism: 2, 0
- Aminobenzoate degradation: 2, 0
- Tyrosine metabolism: 2, 0
- Chloroalkane and chloroalkene degradation: 2, 0
- Mucin type O-Glycan biosynthesis: 2, 0
- Glycosphingolipid biosynthesis - globo series: 2, 0
- Glycosphingolipid biosynthesis - ganglio series: 2, 0
- Limonene and pinene degradation: 2, 0
- Biosynthesis of ansamycins: 2, 0
- Various types of N-glycan biosynthesis: 2, 0
- Naphthalene degradation: 2, 0
- Linoleic acid metabolism: 2, 0
- Brassinosteroid biosynthesis: 2, 0
- D-Alanine metabolism: 1, 0
- Synthesis and degradation of ketone bodies: 1, 0
- Butanoate metabolism: 1, 0
- Ethylbenzene degradation: 1, 0
- Glycosaminoglycan biosynthesis - chondroitin sulfate / dermatan sulfate: 1, 0
- Glycosaminoglycan biosynthesis - heparan sulfate / heparin: 1, 0

Biomass reaction BIOMASS: 0.7089 Bio [aa] + 0.2027 Bio_aa [mitochondrion] + 0.0082 Bio_cof + 0.005 Bio_dna + 0.0123 Bio_lipids + 0.013 Bio_misc + 0.0198 Bio_rna + 0.0169 Bio_sat + 0.0132 Bio_unsat => 0.16199 Bio_unscaled